One subsystem of Path2Models BMID000000140481, a genome-scale metabolic model of Xanthobacter autotrophicus (strain ATCC BAA-1158 / Py2): 4 reactions and 2 genes.
The model assigns no subsystems; reactions are grouped by the KEGG pathway of their KEGG reaction, so a group may be only a fragment of its pathway. Arrows are two-way because the pipeline did not curate directions.

1. protein N6-(octanoyl)lysine:sulfur sulfurtransferase, EC 2.8.1.8
   2 5'-deoxyadenosine + 2 L-methionine zwitterion + a [lipoyl-carrier protein] N6-lipoyl-L-lysine ⇌ 2 S-adenosyl-L-methionine + Protein N6-(octanoyl)lysine + 2 a sulfur acceptor  (intracellular)
   Genes: Xaut_3897

2. octanoyl-[acp]:protein N6-octanoyltransferase, EC 2.3.1.181
   apoprotein + octanoyl-[acyl-carrier protein] ⇌ Protein N6-(octanoyl)lysine + holo-[acyl-carrier protein]  (intracellular)
   Genes: Xaut_4082

3. lipoyl-[acp]:protein N6-lipoyltransferase, EC 2.3.1.181
   holo-[acyl-carrier protein] + a [lipoyl-carrier protein] N6-lipoyl-L-lysine ⇌ Lipoyl-[acp] + apoprotein  (intracellular)
   Genes: Xaut_4082

4. octanoyl-[acp]:sulfur sulfurtransferase, EC 2.8.1.8
   2 5'-deoxyadenosine + 2 L-methionine zwitterion + Lipoyl-[acp] ⇌ 2 S-adenosyl-L-methionine + 2 a sulfur acceptor + octanoyl-[acyl-carrier protein]  (intracellular)
   Genes: Xaut_3897

Subsystem: Lipoic acid metabolism